One subsystem of Lactobacillus equigenerosi DSM 18793 = JCM 14505 (Tjmoutinho/Lactobacillus), a genome-scale metabolic model of Limosilactobacillus equigenerosi DSM 18793 = JCM 14505: 6 reactions and 1 gene.
The model file names no subsystems; reactions are grouped by the subsystem or pathway that their identifiers have in BiGG, VMH, KEGG or MetaCyc, so a group may be only a fragment of its pathway.

reaction | equation | compartment | EC | gene rule | PMID
hydroxycinnamoyl-CoA:anthocyanidin 3,5-diglucoside 5-O-glucoside-6'''-O-hydroxycinnamoyltransferase | 4-Coumaroyl-CoA + Pelargonin <-> CoA + Pelargonidin 3-O-beta-D-glucoside 5-O-(6-coumaroyl-beta-D-glucoside) | cytosol | 2.3.1.153 | 1423742_._4_._peg_._1393 | -
hydroxycinnamoyl-CoA:anthocyanidin 3,5-diglucoside 5-O-glucoside-6'''-O-hydroxycinnamoyltransferase | Caffeoyl-CoA + Cyanin <-> CoA + Cyanidin 3-glucoside 5-caffeoylglucoside | cytosol | 2.3.1.153 | 1423742_._4_._peg_._1393 | -
hydroxycinnamoyl-CoA:anthocyanidin 3,5-diglucoside 5-O-glucoside-6'''-O-hydroxycinnamoyltransferase | Caffeoyl-CoA + Delphin <-> CoA + Delphinidin 3-glucoside 5-caffoyl-glucoside | cytosol | 2.3.1.153 | 1423742_._4_._peg_._1393 | -
hydroxycinnamoyl-CoA:anthocyanidin 3,5-diglucoside 5-O-glucoside-6'''-O-hydroxycinnamoyltransferase | 4-Coumaroyl-CoA + Delphin <-> CoA + Delphinidin 3-O-beta-D-glucoside 5-O-(6-coumaroyl-beta-D-glucoside) | cytosol | 2.3.1.153 | 1423742_._4_._peg_._1393 | -
hydroxycinnamoyl-CoA:anthocyanidin 3,5-diglucoside 5-O-glucoside-6'''-O-hydroxycinnamoyltransferase | Caffeoyl-CoA + Pelargonin <-> CoA + Pelargonidin 3-glucoside 5-caffeoylglucoside | cytosol | 2.3.1.153 | 1423742_._4_._peg_._1393 | -
hydroxycinnamoyl-CoA:anthocyanidin 3,5-diglucoside 5-O-glucoside-6'''-O-hydroxycinnamoyltransferase | 4-Coumaroyl-CoA + Cyanin <-> CoA + Cyanidin 3-O-beta-D-glucoside 5-O-(6-coumaroyl-beta-D-glucoside) | cytosol | 2.3.1.153 | 1423742_._4_._peg_._1393 | -

Subsystem: Anthocyanin biosynthesis